SRR9274778.asm1 (Gibbons-Lab/2021_microbiome_course_data): Murein Biosynthesis
Organism: an organism or community that the file does not name
10 reactions and 5 genes.
The model file names no subsystems; reactions are grouped by the subsystem or pathway that their identifiers have in BiGG, VMH, KEGG or MetaCyc, so a group may be only a fragment of its pathway.

reaction | equation | compartment | EC | gene rule | PMID
N-Acetylneuraminate pyruvate-lyase | N-Acetyl-D-mannosamine + H2O + Phosphoenolpyruvate <-> N-Acetylneuraminate + Phosphate | cytosol | 2.5.1.56 | - | -
Murein D,D-carboxypeptidase (murein5p3p) (periplasm) | H2O + Two linked disacharide pentapeptide and tripeptide murein units (uncrosslinked, middle of chain) -> D-Alanine + Two linked disacharide tetrapeptide and tripeptide murein units (uncrosslinked, middle of chain) | periplasm | 3.4.16.4 | - | -
Murein polymerizing transglycosylase | 2 Undecaprenyl-diphospho-N-acetylmuramoyl-(N-acetylglucosamine)-L-ala-D-glu-meso-2,6-diaminopimeloyl-D-ala-D-ala [cytosol] -> 2 H+ [cytosol] + Two linked disacharide pentapeptide murein units (uncrosslinked, middle of chain) [periplasm] + 2 Undecaprenyl diphosphate [cytosol] | several | - | k141_136_13 or k141_27_108 or k141_88_62 or (k141_136_13 and k141_88_62) or (k141_27_108 and k141_88_62) or (k141_88_58 and k141_88_62) | -
Murein crosslinking transpeptidase 1A:(A2pm->D-ala) (periplasm) | Two linked disacharide pentapeptide murein units (uncrosslinked, middle of chain) -> D-Alanine + Two disacharide linked murein units, pentapeptide crosslinked tetrapeptide (A2pm->D-ala) (middle of chain) | periplasm | - | k141_131_152 or k141_136_13 or k141_27_108 or k141_88_58 | -
Murein L,D-carboxypeptidase (murein5px4p) (periplasm) | H2O + Two disacharide linked murein units, pentapeptide crosslinked tetrapeptide (A2pm->D-ala) (middle of chain) -> D-Alanyl-D-alanine + Two disacharide linked murein units, tripeptide crosslinked tetrapeptide (A2pm->D-ala) (middle of chain) | periplasm | 3.4.17.13 | - | -
Murein crosslinking transpeptidase 1B:(A2pm->A2pm) (periplasm) | Two linked disacharide pentapeptide murein units (uncrosslinked, middle of chain) -> D-Alanyl-D-alanine + Two disacharide linked murein units, pentapeptide corsslinked tripeptide (A2pm->A2pm) (middle of chain) | periplasm | - | k141_131_152 or k141_136_13 or k141_27_108 or k141_88_58 | -
Murein L,D-carboxypeptidase (murein5px3p) (periplasm) | H2O + Two disacharide linked murein units, pentapeptide corsslinked tripeptide (A2pm->A2pm) (middle of chain) -> D-Alanyl-D-alanine + Two disacharide linked murein units, tripeptide crosslinked tripeptide (A2pm->A2pm) (middle of chain) | periplasm | 3.4.17.13 | - | -
Murein polymerizing transglycosylase 2 (three linked units) | Two linked disacharide pentapeptide murein units (uncrosslinked, middle of chain) [periplasm] + Undecaprenyl-diphospho-N-acetylmuramoyl-(N-acetylglucosamine)-L-ala-D-glu-meso-2,6-diaminopimeloyl-D-ala-D-ala [cytosol] -> H+ [cytosol] + Three linked disacharide pentapeptide murein units (uncrosslinked, middle of chain) [periplasm] + Undecaprenyl diphosphate [cytosol] | several | - | k141_136_13 or k141_27_108 or k141_88_62 or (k141_136_13 and k141_88_62) or (k141_27_108 and k141_88_62) or (k141_88_58 and k141_88_62) | -
Murein crosslinking transpeptidase 1A:(A2pm->D-ala) (periplasm) | Three linked disacharide pentapeptide murein units (uncrosslinked, middle of chain) -> 2 D-Alanine + Three disacharide linked murein units (pentapeptide crosslinked tetrapeptide (A2pm->D-ala) tetrapeptide corsslinked tetrapeptide (A2pm->D-ala)) (middle of chain) | periplasm | - | k141_131_152 or k141_136_13 or k141_27_108 or k141_88_58 | -
Murein D,D-carboxypeptidase (murein5px4px4p) (periplasm) | H2O + Three disacharide linked murein units (pentapeptide crosslinked tetrapeptide (A2pm->D-ala) tetrapeptide corsslinked tetrapeptide (A2pm->D-ala)) (middle of chain) -> D-Alanine + Three disacharide linked murein units (tetrapeptide crosslinked tetrapeptide (A2pm->D-ala) & tetrapeptide corsslinked tetrapeptide (A2pm->D-ala)) (middle of chain) | periplasm | 3.4.16.4 | - | -

Genes: k141_131_152, k141_136_13, k141_27_108, k141_88_58, k141_88_62